One subsystem of 675806.3 (emmamglass/ProbioticsAndWomensHealth), a genome-scale metabolic model of Vibrio mimicus MB451: 5 reactions and 5 genes.
The model file names no subsystems; reactions are grouped by the subsystem or pathway that their identifiers have in BiGG, VMH, KEGG or MetaCyc, so a group may be only a fragment of its pathway.
The model names genes by KEGG entries, such as arth:C3B78_09960. These are probably homologs, not this organism's own genes.

reaction | equation | compartment | EC | gene rule | PMID
Myo-Inositol-Hexaphosphate 3-Phosphohydrolase | Phytate + H2O <=> Inositol 1,2,4,5,6-pentakisphosphate + Phosphate | cytosol | 3.1.3.62, 3.1.3.8 | arth:C3B78_09960 | -
1D-myo-Inositol 1-phosphate phosphohydrolase | Inositol 1-phosphate + H2O => L-Inositol + Phosphate | cytosol | 3.1.3.25 | vmi:AL543_12940 or eat:EAT1b_2794 | -
1D-myo-Inositol 4-phosphate phosphohydrolase | Inositol 4-phosphate + H2O => Phosphate + L-Inositol | cytosol | 3.1.3.25 | vmi:AL543_12940 or eat:EAT1b_2794 | -
D-Chiro-Inositol:Nad+ Oxidoreductase | (+)-chiro-inositol + NAD <=> (2R,3R,4S,5S,6R)-2,3,4,5,6-pentahydroxycyclohexanone + NADH + H+ | cytosol | 1.1.1.18, 1.1.1.369 | mva:Mvan_3968 | -
scyllo-inositol:NADP+ oxidoreductase | scyllo-Inositol + NADP <=> NADPH + H+ + 2-Inosose | cytosol | 1.1.1.-, 1.1.1.371 | vcx:VAA049_1809 | -

Genes: arth:C3B78_09960, vmi:AL543_12940, eat:EAT1b_2794, mva:Mvan_3968, vcx:VAA049_1809

Subsystem: Inositol phosphate metabolism